panGardnerella_vaginalis (korem-lab/pymgpipe): Thiamine metabolism
Organism: Gardnerella vaginalis
10 reactions.

- 5-amino-1-(5-phospho-D-ribosyl)imidazole + Water => 4-Amino-5-hydroxymethyl-2-methylpyrimidine + glycolaldehyde + 0.5 O2 + hydrogenphosphate in the cytosol. 4-amino-5-hydroxymethyl-2-methylpyrimidine synthetase, no gene assigned.
- 4-Amino-5-hydroxymethyl-2-methylpyrimidine + ATP => 4-Amino-2-methyl-5-phosphomethylpyrimidine + ADP + proton in the cytosol. hydroxymethylpyrimidine kinase (ATP) (EC 2.7.1.49), no gene assigned.
- 4-Amino-2-methyl-5-phosphomethylpyrimidine + ATP => 2-Methyl-4-amino-5-hydroxymethylpyrimidine diphosphate + ADP in the cytosol. phosphomethylpyrimidine kinase (EC 2.7.4.7), no gene assigned.
- 5-amino-1-(5-phospho-D-ribosyl)imidazole + Water + Nicotinamide adenine dinucleotide => 4-Amino-2-methyl-5-phosphomethylpyrimidine + 2 Formate + 3 proton + Nicotinamide adenine dinucleotide - reduced in the cytosol. 4-amino-2-methyl-5-phosphomethylpyrimidine synthetase, no gene assigned.
- Glycine + O2 => Hydrogen peroxide + Iminoglycine in the cytosol. Glycine oxidase, no gene assigned.
- Glycine + Water + O2 => glyoxylate + Hydrogen peroxide + Ammonium in the cytosol. GLYO1, no gene assigned.
- ATP + L-cysteine + 1-deoxy-D-xylulose 5-phosphate + L-tyrosine => 4-Hydroxy-benzyl alcohol + 4-Methyl-5-(2-phosphoethyl)-thiazole + L-alanine + AMP + Carbon dioxide + Water + proton + Diphosphate in the cytosol. thiazole phosphate synthesis, no gene assigned.
- ATP + Thiamin => AMP + proton + Thiamine diphosphate in the cytosol. Thiamin Pyrophosphokinase (Ec 2.7.6.2), no gene assigned.
- Water + Thiamin => 4-Amino-5-hydroxymethyl-2-methylpyrimidine + 4-Methyl-5-(2-hydroxyethyl)-thiazole + proton in the cytosol. thiaminase (EC 3.5.99.2), no gene assigned.
- 4-Methyl-5-(2-hydroxyethyl)-thiazole + ATP => 4-Methyl-5-(2-phosphoethyl)-thiazole + ADP + proton in the cytosol. hydroxyethylthiazole kinase (EC 2.7.1.50), no gene assigned.